One subsystem of output_orthofinder_from_CFT073 (PaulineGHG/aucomana), a genome-scale metabolic model of an organism or community that the file does not name: 4 reactions and 3 genes.

- S-adenosyl-L-methionine + uroporphyrinogen-III → H+ + S-adenosyl-L-homocysteine + precorrin-1 in the cytosol. Siroheme synthase, encoded by (LF82_2132) or (LF82_0414) or (LF82_0985).
- S-adenosyl-L-methionine + precorrin-1 → S-adenosyl-L-homocysteine + precorrin-2 in the cytosol. Putative uroporphyrin-III C-methyltransferase, encoded by (LF82_2132) or (LF82_0985).
- NAD+ + precorrin-2 → 2 H+ + sirohydrochlorin + NADH in the cytosol. Siroheme synthase, encoded by LF82_0414.
- sirohydrochlorin + Fe2+ → 2 H+ + siroheme in the cytosol. Siroheme synthase, encoded by LF82_0414.

Genes: LF82_0414, LF82_2132, LF82_0985

Subsystem: siroheme biosynthesis